S4_minglc_871_04-11-2021 (andreas-wagner-uzh/community-assembly-2022): Alanine, aspartate and glutamate metabolism
Organism: an organism or community that the file does not name
3 reactions.
The model file names no subsystems; reactions are grouped by the subsystem or pathway that their identifiers have in BiGG, VMH, KEGG or MetaCyc, so a group may be only a fragment of its pathway.

reaction | equation | compartment | EC | gene rule | PMID
L-Aspartate 4-carboxy-lyase | L-Aspartate => CO2 + L-Alanine | cytosol | - | - | -
L-Alanine:2-oxo-acid aminotransferase | Oxaloacetate + L-Alanine <=> Pyruvate + L-Aspartate | cytosol | - | - | -
L-Aspartate ammonia-lyase | L-Aspartate => NH3 + fum | cytosol | - | - | -